2702.514 (emmamglass/bacterialvaginosis_interactions): Biosynthesis of unsaturated fatty acids
Organism: Gardnerella vaginalis
11 reactions and 2 genes.
The model file names no subsystems; reactions are grouped by the subsystem or pathway that their identifiers have in BiGG, VMH, KEGG or MetaCyc, so a group may be only a fragment of its pathway.
Identifiers like sper:EW093_07135 are KEGG genes, often of other species, which seem to stand in for this genome's matching genes.

1. rxn11714, EC 3.1.2.2
   (5Z,8Z,11Z,14Z,17Z)-Icosapentaenoyl-CoA + H2O => Eicosapentaenoic acid + CoA + H+  (cytosol)
   Genes: sper:EW093_07135

2. rxn11717, EC 3.1.2.2
   8,11,14-Icosatrienoyl-CoA + H2O => 8,11,14-Icosatrienoate + CoA + H+  (cytosol)
   Genes: sper:EW093_07135

3. Arachidoyl-Coa Hydrolase, EC 3.1.2.2
   Icosanoyl-CoA + H2O => Arachidic acid + CoA + H+  (cytosol)
   Genes: sper:EW093_07135

4. Oleoyl-CoA hydrolase, EC 3.1.2.-, 3.1.2.2
   Oleoyl-CoA + H2O => Oleate + CoA + H+  (cytosol)
   Genes: sper:EW093_07135

5. rxn11713, EC 3.1.2.2
   alpha-Linolenoyl-CoA + H2O => Linolenate + CoA + H+  (cytosol)
   Genes: sper:EW093_07135

6. Stearoyl-CoA hydrolase, EC 3.1.2.2
   strcoa + H2O => ocdca + CoA + H+  (cytosol)
   Genes: sper:EW093_07135

7. rxn11715, EC 3.1.2.2
   (4Z,7Z,10Z,13Z,16Z,19Z)-Docosahexaenoyl-CoA + H2O => Docosahexaenoic acid + CoA + H+  (cytosol)
   Genes: sper:EW093_07135

8. LINOLEOYL-RXN, EC 3.1.2.-, 3.1.2.2
   Linoleoyl-CoA + H2O => Linoleate + CoA + H+  (cytosol)
   Genes: sper:EW093_07135

9. rxn11716, EC 3.1.2.2
   gamma-Linolenoyl-CoA + H2O => Gamolenic acid + CoA + H+  (cytosol)
   Genes: sper:EW093_07135

10. R08183, EC 3.1.2.2
   Arachidonyl-CoA + H2O => Arachidonate + CoA + H+  (cytosol)
   Genes: sper:EW093_07135

11. rxn07573, EC 1.1.1.-
   3-Oxostearoyl-CoA + NADPH + H+ <=> 3-Hydroxystearoyl-CoA + NADP  (cytosol)
   Genes: gvh:HMPREF9231_0565